Pathway: Aminobenzoate degradation - Methanosarcina mazei Tuc01
KEGG pathway mmaz00627
Organism: Methanosarcina mazei Tuc01 (Prokaryotes > Archaea > Methanobacteriota > Methanosarcina)
Derived from the reference map by orthology, which does not show that the pathway is active here.
Only part of this genome's gene assignments is listed here.
Class: Metabolism > Xenobiotics biodegradation and metabolism

Reactions:
* Benzoyl phosphate => Benzoate. Benzoyl phosphate + H2O <=> Benzoate + Orthophosphate (R01421, EC 3.6.1.7). Catalysed by acylphosphatase: MmTuc01_2826.
* Phenol => 4-Hydroxybenzoate. 4-Hydroxybenzoate <=> Phenol + CO2 (R01238, EC 4.1.1.61). Catalysed by flavin prenyltransferase: MmTuc01_1945.
